Caprolactam degradation in Halobacterium salinarum (strain ATCC 700922 / JCM 11081 / NRC-1)
Subsystem of Path2Models BMID000000140254, a genome-scale metabolic model of Halobacterium salinarum (strain ATCC 700922 / JCM 11081 / NRC-1). It holds 1 reaction and 1 gene.
The model assigns no subsystems; reactions are grouped by the KEGG pathway of their KEGG reaction, so a group may be only a fragment of its pathway. Arrows are two-way because the pipeline did not curate directions.

reaction | equation | compartment | EC | gene rule | PMID
MNXR60328_i: (S)-3-hydroxyacyl-CoA:NAD+ oxidoreductase | H(+) + NADH(2-) + 3-oxoadipyl-CoA(5-) ⇌ 3-hydroxyadipyl-CoA + NAD(+) | intracellular | 1.1.1.157, 1.1.1.35 | VNG_RS02695 | -